One subsystem of Pichia pastoris (DTUBiobuilder-2021/Pheast), a genome-scale metabolic model of Komagataella pastoris: 6 reactions and 3 genes.

- Octanoyl-[acp]_C8H15OSR + Apoprotein_NH2R => Acyl-carrier protein_HSR + Enzyme N6-(octanoyl)lysine in the mitochondrion. octanoyl-[acp]:protein N6-octanoyltransferase, encoded by PAS_chr1-1_0243.
- Enzyme N6-(octanoyl)lysine + 2 Sulfur_S + 2 S-Adenosyl-L-methionine_C15H22N6O5S => Enzyme N6-(lipoyl)lysine_C8H14NOS2R + 2 L-Methionine_C5H11NO2S + 2 5'-Deoxyadenosine_C10H13N5O3 in the mitochondrion. protein N6-(octanoyl)lysine:sulfur sulfurtransferase, encoded by PAS_chr1-4_0425.
- ATP_C10H16N5O13P3 + Lipoate_C8H14O2S2 => Diphosphate_P2H4O7 + Lipoyl-AMP_C18H26N5O8PS2 in the cytosol. ATP:lipoate adenylyltransferase, encoded by PAS_chr4_0691.
- Lipoyl-AMP_C18H26N5O8PS2 + Apoprotein_NH2R => AMP_C10H14N5O7P + Protein N6-(lipoyl)lysine_C8H14NOS2R in the cytosol. lipoate protein ligase, encoded by PAS_chr4_0691.
- Octanoyl-[acp]_C8H15OSR + 2 Sulfur_S + 2 S-Adenosyl-L-methionine_C15H22N6O5S => 2 L-Methionine_C5H11NO2S + 2 5'-Deoxyadenosine_C10H13N5O3 + Lipoyl-[acp]_C8H13OS3R in the mitochondrion. octanoyl-[acp]:sulfur sulfurtransferase, encoded by PAS_chr1-4_0425.
- Apoprotein_NH2R + Lipoyl-[acp]_C8H13OS3R => Enzyme N6-(lipoyl)lysine_C8H14NOS2R + Acyl-carrier protein_HSR in the mitochondrion. lipoyl-[acp]:protein N6-lipoyltransferase, encoded by PAS_chr1-1_0243.

Genes: PAS_chr1-1_0243, PAS_chr4_0691, PAS_chr1-4_0425

Subsystem: Lipoic acid metabolism